One subsystem of ecModel_batch (SysBioChalmers/EnzymeConstrained_humanModels), a genome-scale metabolic model of Homo sapiens: 4 reactions and 1 gene.

reaction | equation | compartment | EC | gene rule | PMID
HMR_5156 | 261 ATP + 3 glycyl-tRNA(gly) + 348 H2O + 3 L-alanyl-tRNA(ala) + L-arginyl-tRNA(arg) + L-asparaginyl-tRNA(asn) + 13 L-aspartyl-tRNA(asp) + L-cysteinyl-tRNA(cys) + 3 L-glutaminyl-tRNA(gln) + 9 L-glutamyl-tRNA(glu) + L-histidyl-tRNA(his) + 8 L-isoleucyl-tRNA(ile) + 10 L-leucyl-tRNA(leu) + 7 L-lysyl-tRNA(lys) + 5 L-methionyl-tRNA(met) + 3 L-phenylalanyl-tRNA(phe) + 5 L-prolyl-tRNA(pro) + 3 L-seryl-tRNA(ser) + L-threonyl-tRNA(thr) + 4 L-tyrosyl-tRNA(tyr) + 6 L-valyl-tRNA(val) => 261 ADP + mitoApo-[ACP] + 261 Pi + 3 tRNA(ala) + tRNA(arg) + tRNA(asn) + 13 tRNA(asp) + tRNA(cys) + 3 tRNA(gln) + 9 tRNA(glu) + 3 tRNA(gly) + tRNA(his) + 8 tRNA(ile) + 10 tRNA(leu) + 7 tRNA(lys) + 5 tRNA(met) + 3 tRNA(phe) + 5 tRNA(pro) + 3 tRNA(ser) + tRNA(thr) + 4 tRNA(tyr) + 6 tRNA(val) | cytosol | - | - | -
HMR_5171 | 975 ATP + 28 glycyl-tRNA(gly) + 1300 H2O + 38 L-alanyl-tRNA(ala) + 23 L-arginyl-tRNA(arg) + 5 L-asparaginyl-tRNA(asn) + 14 L-aspartyl-tRNA(asp) + 6 L-cysteinyl-tRNA(cys) + 7 L-glutaminyl-tRNA(gln) + 15 L-glutamyl-tRNA(glu) + 10 L-histidyl-tRNA(his) + 6 L-isoleucyl-tRNA(ile) + 37 L-leucyl-tRNA(leu) + 14 L-lysyl-tRNA(lys) + 14 L-methionyl-tRNA(met) + 10 L-phenylalanyl-tRNA(phe) + 26 L-prolyl-tRNA(pro) + 25 L-seryl-tRNA(ser) + 10 L-threonyl-tRNA(thr) + 3 L-tryptophanyl-tRNA(trp) + 14 L-tyrosyl-tRNA(tyr) + 20 L-valyl-tRNA(val) => 975 ADP + apocytochrome-C + 975 Pi + 38 tRNA(ala) + 23 tRNA(arg) + 5 tRNA(asn) + 14 tRNA(asp) + 6 tRNA(cys) + 7 tRNA(gln) + 15 tRNA(glu) + 28 tRNA(gly) + 10 tRNA(his) + 6 tRNA(ile) + 37 tRNA(leu) + 14 tRNA(lys) + 14 tRNA(met) + 10 tRNA(phe) + 26 tRNA(pro) + 25 tRNA(ser) + 10 tRNA(thr) + 3 tRNA(trp) + 14 tRNA(tyr) + 20 tRNA(val) | cytosol | - | - | -
(No1) | 801 ATP [cytosol] + 11 glycyl-tRNA(gly) [cytosol] + 1068 H2O [cytosol] + 23 L-alanyl-tRNA(ala) [cytosol] + 17 L-arginyl-tRNA(arg) [cytosol] + 5 L-asparaginyl-tRNA(asn) [cytosol] + 16 L-aspartyl-tRNA(asp) [cytosol] + 19 L-glutaminyl-tRNA(gln) [cytosol] + 30 L-glutamyl-tRNA(glu) [cytosol] + 6 L-histidyl-tRNA(his) [cytosol] + 41 L-leucyl-tRNA(leu) [cytosol] + 22 L-lysyl-tRNA(lys) [cytosol] + 4 L-methionyl-tRNA(met) [cytosol] + 8 L-phenylalanyl-tRNA(phe) [cytosol] + 10 L-prolyl-tRNA(pro) [cytosol] + 16 L-seryl-tRNA(ser) [cytosol] + 12 L-threonyl-tRNA(thr) [cytosol] + 5 L-tryptophanyl-tRNA(trp) [cytosol] + 7 L-tyrosyl-tRNA(tyr) [cytosol] + 15 L-valyl-tRNA(val) [cytosol] + 0.049603 prot_P13497 [extracellular] => 801 ADP [cytosol] + apoA1 [cytosol] + 801 Pi [cytosol] + 23 tRNA(ala) [cytosol] + 17 tRNA(arg) [cytosol] + 5 tRNA(asn) [cytosol] + 16 tRNA(asp) [cytosol] + 19 tRNA(gln) [cytosol] + 30 tRNA(glu) [cytosol] + 11 tRNA(gly) [cytosol] + 6 tRNA(his) [cytosol] + 41 tRNA(leu) [cytosol] + 22 tRNA(lys) [cytosol] + 4 tRNA(met) [cytosol] + 8 tRNA(phe) [cytosol] + 10 tRNA(pro) [cytosol] + 16 tRNA(ser) [cytosol] + 12 tRNA(thr) [cytosol] + 5 tRNA(trp) [cytosol] + 7 tRNA(tyr) [cytosol] + 15 tRNA(val) [cytosol] | several | - | BMP1 | -
Boundary reactions, cytosol, closed by default: [protein].

Subsystem: Protein assembly